Aromatic Compounds Degradation, Phenylacetyl CoA Catabolom in an organism or community that the file does not name
Subsystem of 8209 (SBRG/Pseudomonas_putida_GEMs), a genome-scale metabolic model of an organism or community that the file does not name. It holds 5 reactions and 6 genes.
The model file names no subsystems; reactions are grouped by the subsystem or pathway that their identifiers have in BiGG, VMH, KEGG or MetaCyc, so a group may be only a fragment of its pathway.

1. Phenylpyruvate decarboxylase, EC 4.1.1.-, 4.1.1.43
   H+ + Phenylpyruvate → CO2 + Phenylacetaldehyde  (cytosol) Closed in the default model.

2. cytochrome c reductase pqq dependent, EC 1.10.2.2
   2 Ferricytochrome c [cytosol] + Reduced pyrroloquinoline-quinone [compartment p] → 2 Ferrocytochrome c [cytosol] + Pyrroloquinoline-quinone [compartment p]
   Genes: PP_2675

3. glycol dehydrogenase forward rxn ethanol acetaldehyde
   Glycol + Pyrroloquinoline-quinone → Glycolaldehyde + Reduced pyrroloquinoline-quinone  (compartment p)
   Genes: PP_2674

4. Phenethylamine pqq oxidoreductase deaminating, EC 1.4.99.4
   H2O + Phenethylamine + Pyrroloquinoline-quinone → Ammonium + Phenylacetaldehyde + Reduced pyrroloquinoline-quinone  (compartment p)
   Genes: PP_3462 and PP_3461 and PP_3460 and PP_3459 Closed in the default model.

5. PhenylethylalcoholPQQ oxidoreductase, EC 1.1.1.90
   Phenylethyl alcohol + Pyrroloquinoline-quinone → Phenylacetaldehyde + Reduced pyrroloquinoline-quinone  (compartment p)
   Genes: PP_2674

Genes: PP_2675, PP_2674, PP_3462, PP_3461, PP_3460, PP_3459